universal_model_io (krotlkpt/D_glgC_FBA): Redox Metabolism
Organism: an organism or community that the file does not name
21 reactions.
The model file names no subsystems; reactions are grouped by the subsystem or pathway that their identifiers have in BiGG, VMH, KEGG or MetaCyc, so a group may be only a fragment of its pathway.

1. NO
   Nitric oxide + Superoxide anion => Nitrate  (cytosol)

2. IACGAMS
   N-Acetyl-D-glucosamine + 1D-myo-Inositol 1-phosphate => 1D-myo-inositol 2-Acetamido-2-deoxy-D-glucopyranoside + Phosphate  (cytosol)

3. MNXR21171
   H2O + 1-O-(2-Acetamido-2-deoxy-alpha-D-glucopyranosyl)-1D-myo-inositol 3-phosphate => 2 H+ + 1D-myo-inositol 2-Acetamido-2-deoxy-D-glucopyranoside + Phosphate  (cytosol)

4. Nitronate Monooxygenase
   Ethanolamine + Reduced FMN + O2 => Acetaldehyde + FMN C17H19N4O9P + Nitrite  (cytosol)

5. Peroxidase (multiple substrates), EC 1.11.1.21, 1.11.1.6, 1.11.1.7
   Hydrogen peroxide + Methanol => Formaldehyde + 2 H2O  (cytosol)

6. Aldehyde dehydrogenase  formaldehyde  NAD, EC 1.2.1.46
   Formaldehyde + H2O + NAD+ => Formate + 2 H+ + NADH  (cytosol)

7. FORMCOAL
   ATP C10H12N5O13P3 + CoA + Formate => AMP C10H12N5O7P + Formyl-CoA(4-) + Diphosphate  (cytosol)

8. Formyl coa hydrolase, EC 3.1.2.10
   Formyl-CoA(4-) + H2O => CoA + Formate + H+  (cytosol)

9. MSHOXH
   H2O + Mycothiol conjugated aldehyde => Formate + H+ + Mycothiol (reduced)  (cytosol)

10. MYCTR2
   Oxidized glutathione + 2 Mycothiol (reduced) => 2 Reduced glutathione + Mycothiol (oxidized - dimer)  (cytosol)

11. MYCTR
   2 Mycothiol (reduced) + NADP+ => H+ + Mycothiol (oxidized - dimer) + NADPH  (cytosol)

12. BMNMSHS
   Bimane + Mycothiol (reduced) => Bimane conjugated mycothiol (mtb) + 2 H+  (cytosol)

13. CYTBD2
   2 H+ [cytosol] + Menaquinol 8 [cytosol] + 0.5 O2 [cytosol] => H2O [cytosol] + 2 H+ [extracellular space] + Menaquinone 8 [cytosol]

14. Cys-1D-myo-inositol 2-deoxy-D-glucopyranoside synthase
   ATP C10H12N5O13P3 + L-Cysteine + 1D-myo-inositol 2-deoxy-D-glucopyranoside => AMP C10H12N5O7P + Cys-1D-myo-inositol 2-deoxy-D-glucopyranoside + 2 H+ + Diphosphate  (cytosol)

15. FETRANS
   Iron(II) mycobactin T => Fe2+ + Mycobactin T  (cytosol)

16. MNXR84814
   6 Oxidized ferredoxin + 3 H2O + Hydrogen sulfide => 6 Reduced ferredoxin + 8 H+ + Sulfite  (cytosol)

17. FRDO2r, EC 1.18.1.6
   Reduced adrenal ferredoxin + 2 NADP+ => Oxidized adrenal ferredoxin + 2 NADPH  (cytosol)

18. CODH3
   Oxidized adrenal ferredoxin + 2 Carbon monoxide + 2 H2O => Reduced adrenal ferredoxin + 2 CO2 + 2 H+  (cytosol)

19. FRDO3r
   Reduced adrenal ferredoxin + 2 NAD+ => Oxidized adrenal ferredoxin + 2 NADH  (cytosol)

20. CMCBTFL
   Carboxymycobactin T (R=8 carbon, final carbon is carboxyl group) [cytosol] + Iron (Fe3+) [extracellular space] => Iron(III) chelated carboxymycobactin T (R=8 carbon, final carbon is carboxyl group) [cytosol]

21. CMCBTFU
   Iron(III) chelated carboxymycobactin T (R=8 carbon, final carbon is carboxyl group) => Carboxymycobactin T (R=8 carbon, final carbon is carboxyl group) + Iron (Fe3+)  (cytosol)